Quorum sensing - Acinetobacter baumannii SDF
KEGG pathway abm02024
Organism: Acinetobacter baumannii SDF (Prokaryotes > Bacteria > other Gammaproteobacteria > Acinetobacter)
The steps and any description are KEGG's general ones. This genome's genes are matched to them by orthology.
Class: Cellular Processes > Cellular community - prokaryotes

Quorum sensing (QS) is a regulatory system that allows bacteria to share information about cell density and adjust gene expression accordingly. All QS bacteria produce and release chemical signal molecules called autoinducers (AIs) that increase in concentration as a function of cell density. The most commonly studied AIs belong to one of the following three categories: acylated homoserine lactones, also referred to as AI-1, used by Gram-negative bacteria; peptide signals, used by Gram-positive bacteria; and AI-2, used by both Gram-negative and Gram-positive bacteria. QS can be divided into at least 4 steps: production of AIs by the bacterial cell; release of AIs, either actively or passively, into the surrounding environment; recognition of AIs by specific receptors; and leading to changes in gene regulation once they exceed a threshold concentration. The processes controlled by QS include virulence, competence, conjugation, antibiotic production, motility, sporulation, and biofilm formation.

Interactions and regulation (reference wiring, genes placed by orthology):
- ABSDF2166 [crp] induces expression of zur.

Genes:
- hfq (ABSDF1625): host factor I for bacteriophage Q beta replication, a growth-related protein [K03666]
- trpE (ABSDF3336): anthranilate synthase component I [K01657; EC 4.1.3.27]
- trpG (ABSDF1168): bifunctional protein:[Includes: para-aminobenzoate synthase glutamine amidotransferase component II (ADC synthase); anthranilate synthase component II] [K01658; EC 4.1.3.27]
- trpG (ABSDF3335): bifunctional protein:[Includes: para-aminobenzoate synthase glutamine amidotransferase component II (ADC synthase); anthranilate synthase component II] [K01658; EC 4.1.3.27]
- aro (ABSDF2046): phospho-2-dehydro-3-deoxyheptonate aldolase [K01626; EC 2.5.1.54]
- aro (ABSDF1885): phospho-2-dehydro-3-deoxyheptonate aldolase [K01626; EC 2.5.1.54]
- kdpE (ABSDF1601): regulator of kdp operon (transcriptional effector) [K07667]
- fadD (ABSDF0218): acyl-CoA synthetase (long-chain-fatty-acid--CoA ligase) [K01897; EC 6.2.1.3]
- ABSDF2166: conserved hypothetical protein [K10914]
- zur (ABSDF0159): transcriptional repressor of Zn transport system (Fur family) [K09823]
- ribA (ABSDF0388): GTP cyclohydrolase II [K01497; EC 3.5.4.25]
- ribD (ABSDF3314): bifunctional protein [Includes: diaminohydroxyphosphoribosylaminopyrimidine deaminase (Riboflavin-specific deaminase); 5-amino-6-(5-phosphoribosylamino)uracil reductase (HTP reductase) ] [K11752; EC 3.5.4.26, 1.1.1.193]
- conserved hypothetical protein (ABSDF3115): putative membrane protein [K09936]
- ABSDF0736: outer membrane protein (AdeC-like) [K18139]
- ABSDF1824: putative oligopeptide permease system, periplasmic oligopeptide binding protein [K02035]
- ABSDF1826: putative transport protein (ABC superfamily; Oligopeptide/dipeptide ABC transporter, membrane [K02033]
- ABSDF1827: putative transport protein (ABC superfamily; Oligopeptide/dipeptide ABC transporter, membrane [K02034]
- ABSDF1828: putative transport protein (ABC superfamily; Oligopeptide/dipeptide ABC transporter, atp-bind [K02031, K02032]
- oxaA (ABSDF3680): Inner membrane protein (IMP) integration factor; binds TM regions of nascent IMPs; required for Sec-independent IMP integration; associated with the Sec translocase [K03217]
- secE (ABSDF3249): preprotein translocase IISP family, membrane subunit [K03073]
- secG (ABSDF3186): preprotein translocase IISP family, auxillary membrane component [K03075]
- secY (ABSDF0443): secretion protein [K03076]
- ABSDF0517: putative SecYEG protein translocase auxillary subunit (YajC) [K03210]
- secA (ABSDF0582): preprotein translocase, secretion protein of IISP family [K03070; EC 7.4.2.8]
- ftsY (ABSDF2081): cell division protein [K03110]
- secB (ABSDF2993): molecular chaperone in protein export [K03071]
- ffh (ABSDF2666): 4.5S-RNP protein, GTP binding export factor, part of signal recognition particle with 4.5 RNA [K03106; EC 3.6.5.4]
- plc (ABSDF2207): phospholipase C precursor (PLC-N) (Phosphatidylcholine cholinephosphohydrolase) (Phosphatidylcholine-hydrolyzing phospholipase C) (PC-PLC) [K01114; EC 3.1.4.3]
- plc (ABSDF0054): phospholipase C precursor (PLC-N) (Phosphatidylcholine cholinephosphohydrolase) (Phosphatidylcholine-hydrolyzing phospholipase C) (PC-PLC) [K01114; EC 3.1.4.3]

Compounds on the reference map, across all species:
Oxygen; Orthophosphate; Sulfate; Succinate semialdehyde; 4-Aminobutanoate; L-Noradrenaline; L-Adrenaline; L-Fucose; N-Butyryl-L-homoserine lactone; N-(3-Oxooctanoyl)homoserine lactone; N-Heptanoylhomoserine lactone; N-(3-Hydroxy-7-cis-tetradecenoyl)homoserine lactone; 2-Heptyl-3-hydroxy-quinolone; AI-2; 3',5'-Cyclic diGMP; CAI-1; N-Acyl-L-homoserine lactone; cis-11-Methyl-2-dodecenoic acid; 2-Heptyl-4(1H)-quinolone; N-(4-Coumaroyl)-L-homoserine lactone; (4S)-4-Hydroxy-5-phosphooxypentane-2,3-dione; N-(3-Hydroxybutanoyl)-L-homoserine lactone; N-Hexanoyl-L-homoserine lactone; N-(3-Oxohexanoyl)-L-homoserine lactone; N-Octanoyl-L-homoserine lactone; N-3-Hydroxyoctanoyl-L-homoserine lactone; N-3-Oxo-dodecanoyl-L-homoserine lactone; cis-2-Dodecenoic acid; AIP-1; CSP; CSP; Blp; SHP2; SHP3; cCF10; iCF10; cAD1; iAD1; ComX pheromone; PhrA pentapeptide; PhrC pentapeptide; PhrE pentapeptide; PhrF pentapeptide; PhrG pentapeptide; PhrH pentapeptide; PhrK pentapeptide; NprX peptide; PapR peptide; AIP-2; AIP-3; AIP-4; AgrD peptide; AgrD1 peptide; GBAP; R-THMF

Related pathways:
- Flagellar assembly
